Degradation of aromatic compounds - Herbaspirillum huttiense
KEGG pathway hhf01220
Organism: Herbaspirillum huttiense (Prokaryotes > Bacteria > Betaproteobacteria > Herbaspirillum)
Projected from a reference pathway through KEGG orthologs, so not all of it need apply to this organism.
Only part of this genome's gene assignments is listed here.
Class: Pathway map

Microorganisms are known to be capable of degrading diverse chemical substances including man-made chemicals in the environment that are mostly aromatic compounds. This diagram illustrates combination patterns of reaction modules for biodegradation of aromatic compounds, consisting of three main types of ring dihydroxylation modules, followed by meta- or ortho-cleavage modules, together with an optional preprocessing module for converting methyl group to carboxyl group on the aromatic ring.

## Benzoate degradation, benzoate => catechol / methylbenzoate => methylcatechol (module M00551, complete in this genome)
1) Benzoate => (1R,6S)-1,6-Dihydroxycyclohexa-2,4-diene-1-carboxylate. Benzoate + NADH + H+ + Oxygen <=> (1R,6S)-1,6-Dihydroxycyclohexa-2,4-diene-1-carboxylate + NAD+ (R05621, EC 1.14.12.10). Catalysed by benzoate/toluate 1,2-dioxygenase subunit alpha: E2K99_06460; benzoate/toluate 1,2-dioxygenase subunit beta: benB (E2K99_06465).
2) (1R,6S)-1,6-Dihydroxycyclohexa-2,4-diene-1-carboxylate => Catechol. (1R,6S)-1,6-Dihydroxycyclohexa-2,4-diene-1-carboxylate + NAD+ <=> Catechol + NADH + CO2 + H+ (R00813, EC 1.3.1.25). Catalysed by dihydroxycyclohexadiene carboxylate dehydrogenase: E2K99_06475.
3) New starting compound: Toluate => cis-1,2-Dihydroxy-4-methylcyclohexa-3,5-diene-1-carboxylate. Toluate + Oxygen + NADH + H+ <=> cis-1,2-Dihydroxy-4-methylcyclohexa-3,5-diene-1-carboxylate + NAD+ (R05290, EC 1.14.12.-). Catalysed by benzoate/toluate 1,2-dioxygenase subunit alpha: E2K99_06460; benzoate/toluate 1,2-dioxygenase subunit beta: benB.
4) cis-1,2-Dihydroxy-4-methylcyclohexa-3,5-diene-1-carboxylate => 4-Methylcatechol. cis-1,2-Dihydroxy-4-methylcyclohexa-3,5-diene-1-carboxylate + NAD+ <=> 4-Methylcatechol + CO2 + NADH + H+ (R05292, EC 1.3.1.67). Catalysed by dihydroxycyclohexadiene carboxylate dehydrogenase: E2K99_06475.
5) New starting compound: o-Toluate => 1,2-Dihydroxy-6-methylcyclohexa-3,5-dienecarboxylate. o-Toluate + Oxygen + NADH + H+ <=> 1,2-Dihydroxy-6-methylcyclohexa-3,5-dienecarboxylate + NAD+ (R05428, EC 1.14.12.-). Catalysed by benzoate/toluate 1,2-dioxygenase subunit alpha: E2K99_06460; benzoate/toluate 1,2-dioxygenase subunit beta: benB.
6) 1,2-Dihydroxy-6-methylcyclohexa-3,5-dienecarboxylate => 2,3-Dihydroxytoluene. 1,2-Dihydroxy-6-methylcyclohexa-3,5-dienecarboxylate + NAD+ <=> 2,3-Dihydroxytoluene + NADH + CO2 + H+ (R05314, EC 1.3.1.68). Catalysed by dihydroxycyclohexadiene carboxylate dehydrogenase: E2K99_06475.
7) New starting compound: m-Methylbenzoate => 1,6-Dihydroxy-5-methylcyclohexa-2,4-dienecarboxylate. m-Methylbenzoate + NADH + Oxygen + H+ <=> 1,6-Dihydroxy-5-methylcyclohexa-2,4-dienecarboxylate + NAD+ (R05665, EC 1.14.12.-). Catalysed by benzoate/toluate 1,2-dioxygenase subunit alpha: E2K99_06460; benzoate/toluate 1,2-dioxygenase subunit beta: benB.
8) 1,6-Dihydroxy-5-methylcyclohexa-2,4-dienecarboxylate => 2,3-Dihydroxytoluene. 1,6-Dihydroxy-5-methylcyclohexa-2,4-dienecarboxylate + NAD+ <=> 2,3-Dihydroxytoluene + CO2 + NADH + H+ (R05309, EC 1.3.1.-). Catalysed by dihydroxycyclohexadiene carboxylate dehydrogenase: E2K99_06475.

## Catechol ortho-cleavage, catechol => 3-oxoadipate (module M00568, complete in this genome)
1) Catechol => cis,cis-Muconate. Catechol + Oxygen <=> cis,cis-Muconate (R00817, EC 1.13.11.1). Catalysed by catechol 1,2-dioxygenase: catA (E2K99_06455), catA (E2K99_18555).
2) cis,cis-Muconate <=> (S)-5-Oxo-2,5-dihydrofuran-2-acetate (R06989, EC 5.5.1.1). Catalysed by muconate cycloisomerase: E2K99_06450, E2K99_18550.
3) (S)-5-Oxo-2,5-dihydrofuran-2-acetate <=> 2-Oxo-2,3-dihydrofuran-5-acetate (R06990, EC 5.3.3.4). Catalysed by muconolactone D-isomerase: catC (E2K99_06440).
4) 2-Oxo-2,3-dihydrofuran-5-acetate => 3-Oxoadipate. 2-Oxo-2,3-dihydrofuran-5-acetate + H2O <=> 3-Oxoadipate (R02991, EC 3.1.1.24). Catalysed by 3-oxoadipate enol-lactonase: pcaD (E2K99_06435), E2K99_20765.

## Further reactions
trans-3-Hydroxycinnamate => trans-2,3-Dihydroxycinnamate. trans-3-Hydroxycinnamate + Oxygen + NADH + H+ <=> trans-2,3-Dihydroxycinnamate + H2O + NAD+ (R06787, EC 1.14.13.127). Catalysed by 3-(3-hydroxy-phenyl)propionate hydroxylase: E2K99_03130, E2K99_07850, E2K99_20255.
p-Tolualdehyde => Toluate. p-Tolualdehyde + NADP+ + H2O <=> Toluate + NADPH + H+ (R05289, EC 1.2.1.28). Catalysed by benzaldehyde dehydrogenase (NAD): E2K99_06520, E2K99_24145.
2-Methylbenzaldehyde => o-Toluate. 2-Methylbenzaldehyde + NADP+ + H2O <=> o-Toluate + NADPH + H+ (R05663, EC 1.2.1.28). Catalysed by benzaldehyde dehydrogenase (NAD): E2K99_06520, E2K99_24145.
3-Methylbenzaldehyde => m-Methylbenzoate. 3-Methylbenzaldehyde + NADP+ + H2O <=> m-Methylbenzoate + NADPH + H+ (R05664, EC 1.2.1.28). Catalysed by benzaldehyde dehydrogenase (NAD): E2K99_06520, E2K99_24145.
5-Carboxymethyl-2-hydroxymuconate <=> 5-Carboxy-2-oxohept-3-enedioate (R04379, EC 5.3.3.10). Catalysed by 5-carboxymethyl-2-hydroxymuconate isomerase: E2K99_01500.
Benzaldehyde => Benzoate. Benzaldehyde + NAD+ + H2O <=> Benzoate + NADH + H+ (R01419, EC 1.2.1.28). Catalysed by benzaldehyde dehydrogenase (NAD): E2K99_06520, E2K99_24145.
4-Methylcatechol => 3-Methyl-cis,cis-hexadienedioate. 4-Methylcatechol + Oxygen <=> 3-Methyl-cis,cis-hexadienedioate (R05299, EC 1.13.11.1). Catalysed by catechol 1,2-dioxygenase: catA.
3-Methyl-cis,cis-hexadienedioate <=> 3-Methylmuconolactone (R09229, EC 5.5.1.1). Catalysed by muconate cycloisomerase: E2K99_06450, E2K99_18550.
Toluate => cis-1,2-Dihydroxy-4-methylcyclohexa-3,5-diene-1-carboxylate. Toluate + Oxygen + NADPH + H+ <=> cis-1,2-Dihydroxy-4-methylcyclohexa-3,5-diene-1-carboxylate + NADP+ (R05291, EC 1.14.12.-). Catalysed by benzoate/toluate 1,2-dioxygenase subunit alpha: E2K99_06460; benzoate/toluate 1,2-dioxygenase subunit beta: benB.
cis-1,2-Dihydroxy-4-methylcyclohexa-3,5-diene-1-carboxylate => 4-Methylcatechol. cis-1,2-Dihydroxy-4-methylcyclohexa-3,5-diene-1-carboxylate + NADP+ <=> 4-Methylcatechol + CO2 + NADPH + H+ (R05293, EC 1.3.1.67). Catalysed by dihydroxycyclohexadiene carboxylate dehydrogenase: E2K99_06475.
3,4-Dihydroxybenzoate => 3-Carboxy-cis,cis-muconate. 3,4-Dihydroxybenzoate + Oxygen <=> 3-Carboxy-cis,cis-muconate (R01631, EC 1.13.11.3). Catalysed by protocatechuate 3,4-dioxygenase, alpha subunit: E2K99_20755; protocatechuate 3,4-dioxygenase, beta subunit: pcaH (E2K99_20750).
3-Carboxy-cis,cis-muconate => 2-Carboxy-2,5-dihydro-5-oxofuran-2-acetate. 2-Carboxy-2,5-dihydro-5-oxofuran-2-acetate <=> 3-Carboxy-cis,cis-muconate (R03307, EC 5.5.1.2). Catalysed by 3-carboxy-cis,cis-muconate cycloisomerase: pcaB (E2K99_20760).
2-Carboxy-2,5-dihydro-5-oxofuran-2-acetate => 2-Oxo-2,3-dihydrofuran-5-acetate. 2-Carboxy-2,5-dihydro-5-oxofuran-2-acetate <=> 2-Oxo-2,3-dihydrofuran-5-acetate + CO2 (R03470, EC 4.1.1.44). Catalysed by 4-carboxymuconolactone decarboxylase: E2K99_12155, E2K99_23425.
4-Hydroxybenzoate => 3,4-Dihydroxybenzoate. 4-Hydroxybenzoate + Oxygen + NADPH + H+ <=> 3,4-Dihydroxybenzoate + NADP+ + H2O (R01298, EC 1.14.13.2). Catalysed by p-hydroxybenzoate 3-monooxygenase: E2K99_20735.
Benzoate => (1R,6S)-1,6-Dihydroxycyclohexa-2,4-diene-1-carboxylate. Benzoate + NADPH + H+ + Oxygen <=> (1R,6S)-1,6-Dihydroxycyclohexa-2,4-diene-1-carboxylate + NADP+ (R05622, EC 1.14.12.10). Catalysed by benzoate/toluate 1,2-dioxygenase subunit alpha: E2K99_06460; benzoate/toluate 1,2-dioxygenase subunit beta: benB.
3-Hydroxybenzaldehyde => 3-Hydroxybenzoate. 3-Hydroxybenzaldehyde + NAD+ + H2O <=> 3-Hydroxybenzoate + NADH + H+ (R07667, EC 1.2.1.28). Catalysed by benzaldehyde dehydrogenase (NAD): E2K99_06520, E2K99_24145.
Phenol => 4-Hydroxybenzoate. 4-Hydroxybenzoate <=> Phenol + CO2 (R01238, EC 4.1.1.61). Catalysed by flavin prenyltransferase: E2K99_20690.
epsilon-Caprolactone => 6-Hydroxyhexanoic acid. epsilon-Caprolactone + H2O <=> 6-Hydroxyhexanoic acid (R03751, EC 3.1.1.17). Catalysed by gluconolactonase: E2K99_08515, E2K99_23455.
4-Hydroxyphenylacetate => 3,4-Dihydroxyphenylacetate. 4-Hydroxyphenylacetate + Oxygen + NADH + H+ <=> 3,4-Dihydroxyphenylacetate + NAD+ + H2O (R02698, EC 1.14.14.9). Catalysed by flavin reductase (NADH): hpaC (E2K99_06565), E2K99_07490.
2-Chloromaleylacetate => 2-Maleylacetate. 2-Chloromaleylacetate + NADH <=> 2-Maleylacetate + NAD+ + Cl- (R05355, EC 1.3.1.32). Catalysed by maleylacetate reductase: E2K99_18935.
3-(3-Hydroxyphenyl)propanoic acid => 3-(2,3-Dihydroxyphenyl)propanoate. 3-(3-Hydroxyphenyl)propanoic acid + Oxygen + NADH + H+ <=> 3-(2,3-Dihydroxyphenyl)propanoate + H2O + NAD+ (R06786, EC 1.14.13.127). Catalysed by 3-(3-hydroxy-phenyl)propionate hydroxylase: E2K99_03130, E2K99_07850, E2K99_20255.
1-Hydroxymethylnaphthalene => 1-Naphthaldehyde. 1-Hydroxymethylnaphthalene + NAD+ <=> 1-Naphthaldehyde + NADH + H+ (R06917, EC 1.1.1.1). Catalysed by S-(hydroxymethyl)glutathione dehydrogenase / alcohol dehydrogenase: E2K99_14430; alcohol dehydrogenase, propanol-preferring: adhP (E2K99_04375).
(2-Naphthyl)methanol => 2-Naphthaldehyde. (2-Naphthyl)methanol + NAD+ <=> 2-Naphthaldehyde + NADH + H+ (R06927, EC 1.1.1.1). Catalysed by S-(hydroxymethyl)glutathione dehydrogenase / alcohol dehydrogenase: E2K99_14430; alcohol dehydrogenase, propanol-preferring: adhP.
2-Bromomaleylacetate => 2-Maleylacetate. 2-Bromomaleylacetate + NADH + H+ <=> 2-Maleylacetate + NAD+ + Bromide (R07781, EC 1.3.1.32). Catalysed by maleylacetate reductase: E2K99_18935.
2-Fluorobenzoate => 6-Fluorocyclohexadiene-cis,cis-1,2-diol-1-carboxylate. 2-Fluorobenzoate + NADH + H+ + Oxygen <=> 6-Fluorocyclohexadiene-cis,cis-1,2-diol-1-carboxylate + NAD+ (R08101, EC 1.14.12.10). Catalysed by benzoate/toluate 1,2-dioxygenase subunit alpha: E2K99_06460; benzoate/toluate 1,2-dioxygenase subunit beta: benB.
3-Fluorobenzoate => 5-Fluorocyclohexadiene-cis,cis-1,2-diol-1-carboxylate. 3-Fluorobenzoate + NADH + H+ + Oxygen <=> 5-Fluorocyclohexadiene-cis,cis-1,2-diol-1-carboxylate + NAD+ (R08109, EC 1.14.12.10). Catalysed by benzoate/toluate 1,2-dioxygenase subunit alpha: E2K99_06460; benzoate/toluate 1,2-dioxygenase subunit beta: benB.
5-Fluorocyclohexadiene-cis,cis-1,2-diol-1-carboxylate => 4-Fluorocatechol. 5-Fluorocyclohexadiene-cis,cis-1,2-diol-1-carboxylate + NAD+ <=> 4-Fluorocatechol + NADH + CO2 + H+ (R08112, EC 1.3.1.25). Catalysed by dihydroxycyclohexadiene carboxylate dehydrogenase: E2K99_06475.
4-Fluorobenzoate => 4-Fluorocyclohexadiene-cis,cis-1,2-diol-1-carboxylate. 4-Fluorobenzoate + NADH + H+ + Oxygen <=> 4-Fluorocyclohexadiene-cis,cis-1,2-diol-1-carboxylate + NAD+ (R08110, EC 1.14.12.10). Catalysed by benzoate/toluate 1,2-dioxygenase subunit alpha: E2K99_06460; benzoate/toluate 1,2-dioxygenase subunit beta: benB.
4-Fluorocyclohexadiene-cis,cis-1,2-diol-1-carboxylate => 4-Fluorocatechol. 4-Fluorocyclohexadiene-cis,cis-1,2-diol-1-carboxylate + NAD+ <=> 4-Fluorocatechol + NADH + CO2 + H+ (R08113, EC 1.3.1.25). Catalysed by dihydroxycyclohexadiene carboxylate dehydrogenase: E2K99_06475.

## Modules complete in this genome
Benzoate degradation, benzoate => catechol / methylbenzoate => methylcatechol (M00551)
Catechol ortho-cleavage, catechol => 3-oxoadipate (M00568)
